AGORA2 Escherichia coli KTE228: Biotin metabolism
Organism: Escherichia coli KTE228
19 reactions and 12 genes.

1. 8-amino-7-oxononanoate synthase (AOXSr), EC 2.3.1.47
   L-alanine + proton + Pimeloyl-CoA <-> 8-Amino-7-oxononanoate + Carbon dioxide + Coenzyme A  (cytosol)
   MetaNetX MNXR733

2. adenosylmethionine-8-amino-7-oxononanoate transaminase (AMAOTr), EC 2.6.1.62
   8-Amino-7-oxononanoate + S-Adenosyl-L-methionine <-> S-Adenosyl-4-methylthio-2-oxobutanoate + 7,8-Diaminononanoate  (cytosol)
   Genes: 1181774.3.4586.peg
   MetaNetX MNXR700

3. dethiobiotin synthase (DBTS), EC 6.3.3.3
   ATP + Carbon dioxide + 7,8-Diaminononanoate -> ADP + Dethiobiotin + 3 proton + hydrogenphosphate  (cytosol)
   Genes: 1181774.3.4590.peg or 1181774.3.632.peg
   MetaNetX MNXR1455

4. Biotin synthase (BTS4), EC 2.8.1.6
   S-Adenosyl-L-methionine + Dethiobiotin + Sulfur -> Biotin + 5-Deoxyadenosine + proton + L-methionine  (cytosol)
   Genes: 1181774.3.4587.peg
   MetaNetX MNXR81823

5. Biotin-amide amidohydrolase (BAAH)
   Biotin amide + Water <-> Biotin + Ammonium  (cytosol)
   Genes: A17U_RS08400 or WP_001309894.1

6. Biotin sulfoxide reductase (BSORx), EC 1.-.-.-
   d-biotin d-sulfoxide + proton + Nicotinamide adenine dinucleotide - reduced -> Biotin + Water + Nicotinamide adenine dinucleotide  (cytosol)
   Genes: A17U_RS10430
   MetaNetX MNXR26767

7. Biotin sulfoxide reductase (BSORy), EC 1.-.-.-
   d-biotin d-sulfoxide + proton + Nicotinamide adenine dinucleotide phosphate - reduced -> Biotin + Water + Nicotinamide adenine dinucleotide phosphate  (cytosol)
   Genes: A17U_RS10430
   MetaNetX MNXR26768

8. biotin-carboxyl-carrier-protein:carbon-dioxide ligase (ADP-forming) (BTNCLi)
   Holocarboxylase (biotin covalent bound to Lys residue of apoC) + ATP + Bicarbonate -> ADP + Carboxybiotin-carboxyl-carrier protein + proton + hydrogenphosphate  (cytosol)
   Genes: (A17U_RS12015 and A17U_RS08325 and unknown gene and A17U_RS12020) or WP_000815527.1

9. Biotinidase (Biotin) (BTND1), EC 3.5.1.12
   Biocytin + Water -> Biotin + L-lysine  (cytosol)
   Genes: WP_001309894.1 or A17U_RS08400
   MetaNetX MNXR96331

10. Malonyl-CoA methyltransferase BioC (MALCOAMT), EC 2.1.1.197
   S-Adenosyl-L-methionine + Malonyl-CoA -> S-Adenosyl-L-homocysteine + Malonyl-CoA methyl ester  (cytosol)

11. Malonyl-CoA condensation catalyzed by FabH (MALCOACD)
   proton + Malonyl-[acyl-carrier protein] + Malonyl-CoA methyl ester -> 3-ketoglutaryl-ACP methyl ester + Carbon dioxide + Coenzyme A  (cytosol)

12. 3-ketoacyl-ACP-reductase (FabG) (3OAACPR1)
   3-ketoglutaryl-ACP methyl ester + proton + Nicotinamide adenine dinucleotide phosphate - reduced -> 3-hydroxyglutaryl-ACP methyl ester + Nicotinamide adenine dinucleotide phosphate  (cytosol)

13. 3-hydroxyacyl-ACP-dehydratase (FabZ) (3HACPR1)
   3-hydroxyglutaryl-ACP methyl ester -> Enoylglutaryl-ACP methyl ester + Water  (cytosol)

14. Enoyl-ACP-reductase (FabI) (EACPR1)
   Enoylglutaryl-ACP methyl ester + proton + Nicotinamide adenine dinucleotide phosphate - reduced -> Glutaryl-ACP methyl ester + Nicotinamide adenine dinucleotide phosphate  (cytosol)

15. Glutaryl-ACP condensation catalyzed by FabB or FabF (GACPCD)
   Glutaryl-ACP methyl ester + proton + Malonyl-[acyl-carrier protein] -> 3-ketopimeloyl-ACP methyl ester + acyl carrier protein + Carbon dioxide  (cytosol)

16. 3-ketoacyl-ACP-reductase (FabG) (3OAACPR2)
   3-ketopimeloyl-ACP methyl ester + proton + Nicotinamide adenine dinucleotide phosphate - reduced -> 3-hydroxypimeloyl-ACP methyl ester + Nicotinamide adenine dinucleotide phosphate  (cytosol)

17. 3-hydroxyacyl-ACP-dehydratase (FabZ) (3HACPR2)
   3-hydroxypimeloyl-ACP methyl ester -> Enoylpimeloyl-ACP methyl ester + Water  (cytosol)

18. Enoyl-ACP-reductase (FabI) (EACPR2)
   Enoylpimeloyl-ACP methyl ester + proton + Nicotinamide adenine dinucleotide phosphate - reduced -> Nicotinamide adenine dinucleotide phosphate + Pimeloyl-ACP methyl ester  (cytosol)

19. Cleavage of ester from pimeloyl-ACP methyl ester (BioH) (PMACPME), EC 3.1.1.85
   Water + Pimeloyl-ACP methyl ester -> proton + methanol + Pimeloyl-ACP  (cytosol)
   Genes: 1181774.3.2630_4.peg

Genes: 1181774.3.4586.peg, A17U_RS08400, WP_001309894.1, A17U_RS10430, A17U_RS12015, A17U_RS08325, A17U_RS12020, WP_000815527.1, 1181774.3.4587.peg, 1181774.3.4590.peg, 1181774.3.632.peg, 1181774.3.2630_4.peg